GEM-MIT1002_Prokka_SEED_model (C-CoMP-STC/GEM-mit1002): Phenylalanine, tyrosine and tryptophan biosynthesis
Organism: Alteromonas macleodii
15 reactions and 15 genes.
The model file names no subsystems; reactions are grouped by the subsystem or pathway that their identifiers have in BiGG, VMH, KEGG or MetaCyc, so a group may be only a fragment of its pathway.

reaction | equation | compartment | EC | gene rule | PMID
rxn01682_c0: 1S 2R 1 C indol 3 ylglycerol 3 phosphate D glyceraldehyde 3 phosphate lyase | Indoleglycerol phosphate <=> Glyceraldehyde3-phosphate + indol | cytosol_0 | 4.1.2.8, 4.2.1.20 | MIT1002_01425 or MIT1002_01426 | -
rxn00474_c0: L serine hydro lyase adding indole L tryptophan forming | L-Serine + indol => H2O + L-Tryptophan | cytosol_0 | 4.2.1.122, 4.2.1.20 | MIT1002_01426 or MIT1002_01425 | -
rxn01739_c0: ATP:shikimate 3-phosphotransferase | ATP + Shikimate => ADP + H+ + 3-phosphoshikimate | cytosol_0 | 2.7.1.71 | MIT1002_00448 | -
rxn02476_c0: Phosphoenolpyruvate 3 phosphoshikimate 5 O 1 carboxyvinyl transferase | Phosphoenolpyruvate + 3-phosphoshikimate <=> Phosphate + 5-O--1-Carboxyvinyl-3-phosphoshikimate | cytosol_0 | 2.5.1.19 | MIT1002_02191 | -
rxn01255_c0: 5 O 1 Carboxyvinyl 3 phosphoshikimate phosphate lyase chorismate forming | 5-O--1-Carboxyvinyl-3-phosphoshikimate => Phosphate + Chorismate | cytosol_0 | 4.2.3.5 | MIT1002_01229 | -
rxn00727_c0: Chorismate pyruvate-lyase (amino-accepting) | L-Glutamine + Chorismate => Pyruvate + L-Glutamate + H+ + Anthranilate | cytosol_0 | 4.1.3.27 | MIT1002_01430 or MIT1002_01429 | -
rxn00791_c0: N 5 Phospho D ribosylanthranilate pyrophosphate phosphoribosyl transferase | Anthranilate + PRPP => PPi + H+ + N-5-phosphoribosyl-anthranilate | cytosol_0 | 2.4.2.18 | MIT1002_00702 | -
rxn00726_c0: chorismate pyruvate lyase amino accepting anthranilate forming | NH3 + Chorismate => H2O + Pyruvate + H+ + Anthranilate | cytosol_0 | 4.1.3.27 | MIT1002_01430 or MIT1002_01429 | -
rxn01740_c0: Shikimate NADP plus 3 oxidoreductase | NADP + Shikimate <=> NADPH + H+ + 3-Dehydroshikimate | cytosol_0 | 1.1.1.25, 1.1.1.282 | MIT1002_00029 | -
rxn01188_c0: 3-Dehydroshikimate hydro-lyase | 3-Dehydroshikimate => H2O + Protocatechuate | cytosol_0 | 4.2.1.118 | MIT1002_02065 | -
rxn01000_c0: prephenate hydro lyase decarboxylating phenylpyruvate forming | H+ + Prephenate => H2O + CO2 + Phenylpyruvate | cytosol_0 | 4.2.1.51, 4.2.1.91 | MIT1002_02080 | -
rxn00490_c0: L arogenate hydro lyase decarboxylating L phenylalanine forming | H+ + Pretyrosine => H2O + CO2 + L-Phenylalanine | cytosol_0 | 4.2.1.51, 4.2.1.91 | MIT1002_02080 | -
rxn01332_c0: Phosphoenolpyruvate D erythrose 4 phosphate C 1 carboxyvinyltransferase phosphate hydrolysing 2 carboxy 2 oxoethyl forming | H2O + Phosphoenolpyruvate + D-Erythrose4-phosphate => Phosphate + DAHP | cytosol_0 | 2.5.1.54, 4.1.2.15 | MIT1002_01387 or MIT1002_01314 | -
rxn02212_c0: 2 Dehydro 3 deoxy D arabino heptonate 7 phosphate phosphate lyase cyclyzing | DAHP => Phosphate + 5-Dehydroquinate | cytosol_0 | 4.2.3.4 | MIT1002_00447 | -
rxn02213_c0: 3-Dehydroquinate hydro-lyase | 5-Dehydroquinate => H2O + 3-Dehydroshikimate | cytosol_0 | 4.2.1.10 | MIT1002_03941 | -

Genes: MIT1002_01425, MIT1002_01426, MIT1002_00448, MIT1002_00447, MIT1002_01430, MIT1002_01429, MIT1002_00029, MIT1002_02080, MIT1002_01229, MIT1002_02065, MIT1002_00702, MIT1002_02191, MIT1002_03941, MIT1002_01387, MIT1002_01314